ATLASmodel_new (apachecolab/GEM-Generation-Pipeline): Reactions with no subsystem (part 150 of 453)
Organism: an organism or community that the file does not name
133845 reactions.

35506. R37649
   Cinnamyl alcohol + Astragaloside II <=> Cinnamyl acetate + Astragaloside IV

35507. R37650
   Cinnamyl alcohol + Acetylatractylodinol <=> Cinnamyl acetate + Atractylodinol

35508. R37651
   Cinnamyl alcohol + Fentin acetate <=> Cinnamyl acetate + Fentin hydroxide

35509. R37652
   Cinnamyl alcohol + Fusarenone X <=> Nivalenol + Cinnamyl acetate

35510. R37653
   Cinnamyl alcohol + Cerberin <=> Neriifolin + Cinnamyl acetate

35511. R37654
   Cinnamyl alcohol + 2-Acetoxyamino-1-methyl-6-phenylimidazo[4,5-b]pyridine <=> Cinnamyl acetate + 2-Hydroxyamino-1-methyl-6-phenylimidazo[4,5-b]pyridine

35512. R37655
   Cinnamyl alcohol + N-Acetoxy-IQ <=> Cinnamyl acetate + N-Hydroxy-IQ

35513. R37656
   Cinnamyl alcohol + N-Acetoxy-MeIQx <=> Cinnamyl acetate + N-Hydroxy-MeIQx

35514. R37657
   Cinnamyl alcohol + Fumigaclavine A <=> Cinnamyl acetate + Fumigaclavine B

35515. R37658
   Cinnamyl alcohol + Coumaryl acetate <=> 4-Coumaryl alcohol + Cinnamyl acetate

35516. R37659
   Cinnamyl alcohol + Versiconal hemiacetal acetate <=> Cinnamyl acetate + Versiconal

35517. R37660
   Cinnamyl alcohol + Versiconol acetate <=> Cinnamyl acetate + Versiconol

35518. R37661
   Cinnamyl alcohol + Loganin pentaacetate <=> 7-Epiloganin tetraacetate + Cinnamyl acetate

35519. R37662
   Cinnamyl alcohol + 1-Radyl-2-acetyl-sn-glycero-3-phospholipid <=> 1-Organyl-2-lyso-sn-glycero-3-phospholipid + Cinnamyl acetate

35520. R37663
   Cinnamyl alcohol + N-(Acetyloxy)benzenamine <=> Hydroxylaminobenzene + Cinnamyl acetate

35521. R37665
   Cinnamyl alcohol + O-Acetylneuraminic acid <=> Neuraminic acid + Cinnamyl acetate

35522. R37666
   Cinnamyl alcohol + N-Acetoxy-4-aminobiphenyl <=> N-Hydroxy-4-aminobiphenyl + Cinnamyl acetate

35523. R37667
   Cinnamyl alcohol + 1-Alkyl-2-acetyl-sn-glycerol <=> 1-Alkyl-sn-glycerol + Cinnamyl acetate

35524. R37668
   Cinnamyl alcohol + 4-Methylumbelliferyl acetate <=> 4-Methylumbelliferone + Cinnamyl acetate

35525. R37669
   Cinnamyl alcohol + 5-(4-Acetoxybut-1-ynyl)-2,2'-bithiophene <=> 5-(4-Hydroxybut-1-ynyl)-2,2'-bithiophene + Cinnamyl acetate

35526. R37670
   Cinnamyl alcohol + Polysialic acid acetylated at O-7 <=> alpha-2,8-Linked polymer of sialic acid + Cinnamyl acetate

35527. R37671
   Cinnamyl alcohol + 2-Acetyl-1-alkyl-sn-glycero-3-phosphocholine <=> 1-Organyl-2-lyso-sn-glycero-3-phosphocholine + Cinnamyl acetate

35528. R37672
   Cinnamyl alcohol + 5-(3,4-Diacetoxybut-1-ynyl)-2,2'-bithiophene <=> 5-(3-Hydroxy-4-acetoxybut-1-ynyl)-2,2'-bithiophene + Cinnamyl acetate

35529. R37673
   Cinnamyl alcohol + 7-O-Acetylsalutaridinol <=> Salutaridinol + Cinnamyl acetate

35530. R37674
   Cinnamyl alcohol + Acetyl adenylate <=> AMP + Cinnamyl acetate

35531. R37675
   Cinnamyl alcohol + Heroin <=> 3-Acetylmorphine + Cinnamyl acetate

35532. R37676
   Cinnamyl alcohol + Heroin <=> 6-Acetylmorphine + Cinnamyl acetate

35533. R37677
   Cinnamyl alcohol + Medroxyprogesterone acetate <=> Medroxyprogesterone + Cinnamyl acetate

35534. R37678
   Cinnamyl alcohol + Megestrol acetate <=> Megestrol + Cinnamyl acetate

35535. R37679
   Cinnamyl alcohol + Norethindrone acetate <=> Norethindrone + Cinnamyl acetate

35536. R37680
   Cinnamyl alcohol + Dexamethasone acetate anhydrous <=> Betamethasone + Cinnamyl acetate

35537. R37681
   Cinnamyl alcohol + Prednisolone acetate <=> Prednisolone + Cinnamyl acetate

35538. R37682
   Cinnamyl alcohol + Fludrocortisone acetate <=> Fludrocortisone + Cinnamyl acetate

35539. R37683
   Cinnamyl alcohol + Acetylcaranine <=> Caranine + Cinnamyl acetate

35540. R37684
   Cinnamyl alcohol + Lupeol acetate <=> Lupeol + Cinnamyl acetate

35541. R37685
   Cinnamyl alcohol + Acetylbrowniine <=> Browniine + Cinnamyl acetate

35542. R37687
   Cinnamyl alcohol + Nudicauline <=> 14-Deacetylnudicauline + Cinnamyl acetate

35543. R37688
   Cinnamyl alcohol + Ovatine <=> Veatchine + Cinnamyl acetate

35544. R37689
   Cinnamyl alcohol + Tricornine <=> Lycoctonine + Cinnamyl acetate

35545. R37690
   Cinnamyl alcohol + Polysialic acid acetylated at O-9 <=> alpha-2,8-Linked polymer of sialic acid + Cinnamyl acetate

35546. R37691
   Cinnamyl alcohol + Cucurbitacin B <=> Cucurbitacin D + Cinnamyl acetate

35547. R37692
   Cinnamyl alcohol + Cucurbitacin E <=> Cucurbitacin I + Cinnamyl acetate

35548. R37693
   Cinnamyl alcohol + Cucurbitacin Q <=> Cucurbitacin F + Cinnamyl acetate

35549. R37694
   Cinnamyl alcohol + Asclepin <=> Calactin + Cinnamyl acetate

35550. R37695
   Cinnamyl alcohol + Hellebrigenin 3-acetate <=> Cinnamyl acetate + Hellebrigenin

35551. R37696
   Cinnamyl alcohol + Rhodojaponin IV <=> Grayanotoxin I + Cinnamyl acetate

35552. R37697
   Cinnamyl alcohol + Angustibalin <=> Helenalin + Cinnamyl acetate

35553. R37698
   Cinnamyl alcohol + Arnicolide A <=> Plenolin + Cinnamyl acetate

35554. R37699
   Cinnamyl alcohol + Rutamarin <=> Heliettin + Cinnamyl acetate

35555. R37700
   Cinnamyl alcohol + Eupachlorin acetate <=> Eupachlorin + Cinnamyl acetate

35556. R37701
   Cinnamyl alcohol + Euparotin acetate <=> Euparotin + Cinnamyl acetate

35557. R37702
   Cinnamyl alcohol + Gaillardin <=> Pleniradin + Cinnamyl acetate

35558. R37703
   Cinnamyl alcohol + Tulipinolide <=> Eupatolide + Cinnamyl acetate

35559. R37704
   Cinnamyl alcohol + Cinnamodial <=> Mukaadial + Cinnamyl acetate

35560. R37705
   Cinnamyl alcohol + T-2 Toxin <=> Cinnamyl acetate + HT-2 Toxin

35561. R37706
   Cinnamyl alcohol + Linalyl acetate <=> 3,7-Dimethylocta-1,6-dien-3-ol + Cinnamyl acetate

35562. R37707
   Cinnamyl alcohol + Thymyl acetate <=> Thymol + Cinnamyl acetate

35563. R37708
   Cinnamyl alcohol + Adenophostin B <=> Cinnamyl acetate + Adenophostin A

35564. R37709
   Cinnamyl alcohol + Echitovenine <=> Minovincinine + Cinnamyl acetate

35565. R37710
   Cinnamyl alcohol + 17-O-Acetylnorajmaline <=> Norajmaline + Cinnamyl acetate

35566. R37711
   Cinnamyl alcohol + Taxa-4(20),11(12)-dien-5alpha-yl acetate <=> Taxa-4(20),11(12)-dien-5alpha-ol + Cinnamyl acetate

35567. R37712
   Cinnamyl alcohol + Baccatin III <=> 10-Deacetylbaccatin III + Cinnamyl acetate

35568. R37713
   Cinnamyl alcohol + Megalomicin B <=> Megalomicin A + Cinnamyl acetate

35569. R37714
   Cinnamyl alcohol + Megalomicin C1 <=> Megalomicin B + Cinnamyl acetate

35570. R37715
   Cinnamyl alcohol + alpha-Tocopherol acetate <=> alpha-Tocopherol + Cinnamyl acetate

35571. R37716
   Cinnamyl alcohol + 3-O-Acetylhamayne <=> Hamayne + Cinnamyl acetate

35572. R37717
   Cinnamyl alcohol + 1-O-Acetyllycorine <=> Lycorine + Cinnamyl acetate

35573. R37718
   Cinnamyl alcohol + 2-O-Acetylpseudolycorine <=> Pseudolycorine + Cinnamyl acetate

35574. R37719
   Cinnamyl alcohol + Isoamyl acetate <=> 3-Methylbutanol + Cinnamyl acetate

35575. R37720
   Cinnamyl alcohol + Citronellyl acetate <=> beta-Citronellol + Cinnamyl acetate

35576. R37721
   Cinnamyl alcohol + alpha-Terpinyl acetate <=> (R)-(+)-alpha-Terpineol + Cinnamyl acetate

35577. R37722
   Cinnamyl alcohol + beta-Terpinyl acetate <=> Cinnamyl acetate + beta-Terpineol

35578. R37723
   Cinnamyl alcohol + gamma-Terpinyl acetate <=> Cinnamyl acetate + gamma-Terpineol

35579. R37724
   Cinnamyl alcohol + Phenethyl acetate <=> Phenylethyl alcohol + Cinnamyl acetate

35580. R37725
   Cinnamyl alcohol + Butyl acetate <=> 1-Butanol + Cinnamyl acetate

35581. R37726
   Cinnamyl alcohol + Paramethasone acetate <=> Paramethasone + Cinnamyl acetate

35582. R37727
   Cinnamyl alcohol + Leucomycin A3 <=> Cinnamyl acetate + Leucomycin A1

35583. R37728
   Cinnamyl alcohol + Platycodin A <=> Cinnamyl acetate + Platycodin D

35584. R37729
   Cinnamyl alcohol + Leucomycin A4 <=> Cinnamyl acetate + Leucomycin A5

35585. R37731
   Cinnamyl alcohol + Leucomycin A8 <=> Cinnamyl acetate + Leucomycin A9

35586. R37733
   Cinnamyl alcohol + 3-Methoxy-16-methylestra-1,3,5(10)-triene-16beta,17beta-diol 17-acetate <=> Cinnamyl acetate + Mytatrienediol

35587. R37734
   Cinnamyl alcohol + D-Homo-17a-oxa-5alpha-androstan-3beta-ol acetate <=> Cinnamyl acetate + D-Homo-17a-oxa-5alpha-androstan-3beta-ol

35588. R37735
   Cinnamyl alcohol + (Z)-3-Hexen-1-ol acetate <=> 3-Hexenol + Cinnamyl acetate

35589. R127152
   H2O + Cinnamyl acetate <=> Acetate + Cinnamyl alcohol

35590. R37686
   Cinnamyl alcohol + Inuline <=> Lycoctonine + Cinnamyl anthranilate

35591. R126683
   H2O + Cinnamyl anthranilate <=> Anthranilate + Cinnamyl alcohol

35592. R27092
   Anthranilate + 10-Formyltetrahydrofolate <=> Tetrahydrofolate + Formylanthranilate

35593. R27093
   Anthranilate + 5-Formyl-5,6,7,8-tetrahydromethanopterin <=> 5,6,7,8-Tetrahydromethanopterin|H4MPT|Tetrahydromethanopterin| + Formylanthranilate

35594. R26346
   5,6,7,8-Tetrahydromethanopterin|H4MPT|Tetrahydromethanopterin| + Berbamunine <=> 5-Methyl-5,6,7,8-tetrahydromethanopterin|5-Methyltetrahydromethanopterin|5-Methyl-H4MPT| + 2'-Norberbamunine

35595. R26349
   5,6,7,8-Tetrahydromethanopterin|H4MPT|Tetrahydromethanopterin| + 2-Methoxyestrone <=> 5-Methyl-5,6,7,8-tetrahydromethanopterin|5-Methyltetrahydromethanopterin|5-Methyl-H4MPT| + 2-Hydroxyestrone

35596. R26350
   5,6,7,8-Tetrahydromethanopterin|H4MPT|Tetrahydromethanopterin| + 2-Methoxy-17beta-estradiol <=> 5-Methyl-5,6,7,8-tetrahydromethanopterin|5-Methyltetrahydromethanopterin|5-Methyl-H4MPT| + 2-Hydroxyestradiol

35597. R26351
   5,6,7,8-Tetrahydromethanopterin|H4MPT|Tetrahydromethanopterin| + 3-Hexaprenyl-4-hydroxy-5-methoxybenzoate <=> 5-Methyl-5,6,7,8-tetrahydromethanopterin|5-Methyltetrahydromethanopterin|5-Methyl-H4MPT| + 3-Hexaprenyl-4,5-dihydroxybenzoate

35598. R26353
   5,6,7,8-Tetrahydromethanopterin|H4MPT|Tetrahydromethanopterin| + cis-N-Methyl-(S)-7,8,13,14-tetrahydroprotoberberine <=> 5-Methyl-5,6,7,8-tetrahydromethanopterin|5-Methyltetrahydromethanopterin|5-Methyl-H4MPT| + (S)-Tetrahydroprotoberberine

35599. R26354
   5,6,7,8-Tetrahydromethanopterin|H4MPT|Tetrahydromethanopterin| + [Cytochrome c] S-methylmethionine <=> Peptide-L-methionine + 5-Methyl-5,6,7,8-tetrahydromethanopterin|5-Methyltetrahydromethanopterin|5-Methyl-H4MPT|

35600. R129487
   H2O + [Cytochrome c] S-methylmethionine <=> Methanol + Peptide-L-methionine

35601. R40572
   L-Glutamate methylester + Tricalcium phosphate <=> Orthophosphate + Methanol + alpha-D-Glutamyl phosphate

35602. R42421
   UDP-glucose + Methanol <=> UDP + Methyl beta-D-galactoside

35603. R42824
   ADP + Methyl beta-D-galactoside <=> Methanol + ADP-glucose

35604. R43618
   GDP-mannose + Methanol <=> GDP + Methyl beta-D-galactoside

35605. R43226
   UDP-L-rhamnose + Methyl beta-D-galactoside <=> UDP + Methyl-2-alpha-L-fucopyranosyl-beta-D-galactoside

35606. R43569
   GDP-L-fucose + Methyl beta-D-galactoside <=> GDP + Methyl-2-alpha-L-fucopyranosyl-beta-D-galactoside

35607. R44488
   dTDP-6-deoxy-beta-L-talose + Methyl beta-D-galactoside <=> dTDP + Methyl-2-alpha-L-fucopyranosyl-beta-D-galactoside

35608. R44277
   dTDP + Mycinamicin VIII <=> dTDP-D-desosamine + Protomycinolide IV

35609. R20059
   Oxygen + 2 H+ + dTDP-D-desosamine <=> H2O + dTDP-D-mycaminose

35610. R20060
   Oxygen + 2 H+ + dTDP-L-megosamine <=> H2O + dTDP-D-mycaminose

35611. R44279
   dTDP + Hinokitiol glucoside <=> dTDP-glucose + beta-Thujaplicin

35612. R44281
   dTDP + 6-(alpha-D-Mannosyl)-beta-D-mannosyl-R <=> beta-D-Galactoside + dTDP-glucose

35613. R33493
   beta-D-Galactoside + Loganin pentaacetate <=> 6-Acetyl-beta-D-galactoside + 7-Epiloganin tetraacetate

35614. R33494
   beta-D-Galactoside + 1-Radyl-2-acetyl-sn-glycero-3-phospholipid <=> 6-Acetyl-beta-D-galactoside + 1-Organyl-2-lyso-sn-glycero-3-phospholipid

35615. R33496
   beta-D-Galactoside + 2-Acetyl-1-alkyl-sn-glycero-3-phosphate <=> 6-Acetyl-beta-D-galactoside + 1-Alkyl-sn-glycero-3-phosphate

35616. R33499
   beta-D-Galactoside + Acetic ester <=> Alcohol + 6-Acetyl-beta-D-galactoside

35617. R33501
   beta-D-Galactoside + N-(Acetyloxy)benzenamine <=> Hydroxylaminobenzene + 6-Acetyl-beta-D-galactoside

35618. R33938
   Cortisol + N-(Acetyloxy)benzenamine <=> Hydroxylaminobenzene + Cortisol 21-acetate

35619. R34086
   Cortisone + N-(Acetyloxy)benzenamine <=> Hydroxylaminobenzene + Cortisone acetate

35620. R34725
   Chloramphenicol + N-(Acetyloxy)benzenamine <=> Hydroxylaminobenzene + Chloramphenicol 3-acetate

35621. R35174
   Deacetylvindoline + N-(Acetyloxy)benzenamine <=> Vindoline + Hydroxylaminobenzene

35622. R35136
   Deacetylvindoline + 2,2-Dimethyl-3-(4-methoxyphenyl)-4-ethyl-2H-1-benzopyran-7-ol acetate <=> Vindoline + 2,2-Dimethyl-3-(4-methoxyphenyl)-4-ethyl-2H-1-benzopyran-7-ol

35623. R35575
   2-Acetyl-1-alkyl-sn-glycero-3-phosphate + 2,2-Dimethyl-3-(4-methoxyphenyl)-4-ethyl-2H-1-benzopyran-7-ol <=> 1-Alkyl-sn-glycero-3-phosphate + 2,2-Dimethyl-3-(4-methoxyphenyl)-4-ethyl-2H-1-benzopyran-7-ol acetate

35624. R35715
   Borneol + 2,2-Dimethyl-3-(4-methoxyphenyl)-4-ethyl-2H-1-benzopyran-7-ol acetate <=> (1S,2R,4S)-(-)-Bornyl acetate + 2,2-Dimethyl-3-(4-methoxyphenyl)-4-ethyl-2H-1-benzopyran-7-ol

35625. R35897
   4-Cresol + 2,2-Dimethyl-3-(4-methoxyphenyl)-4-ethyl-2H-1-benzopyran-7-ol acetate <=> Tolylacetate + 2,2-Dimethyl-3-(4-methoxyphenyl)-4-ethyl-2H-1-benzopyran-7-ol

35626. R36025
   Geraniol + 2,2-Dimethyl-3-(4-methoxyphenyl)-4-ethyl-2H-1-benzopyran-7-ol acetate <=> Geranyl acetate + 2,2-Dimethyl-3-(4-methoxyphenyl)-4-ethyl-2H-1-benzopyran-7-ol

35627. R36163
   Morphine + 2,2-Dimethyl-3-(4-methoxyphenyl)-4-ethyl-2H-1-benzopyran-7-ol acetate <=> 6-Acetylmorphine + 2,2-Dimethyl-3-(4-methoxyphenyl)-4-ethyl-2H-1-benzopyran-7-ol

35628. R36164
   Morphine + 2,2-Dimethyl-3-(4-methoxyphenyl)-4-ethyl-2H-1-benzopyran-7-ol acetate <=> 3-Acetylmorphine + 2,2-Dimethyl-3-(4-methoxyphenyl)-4-ethyl-2H-1-benzopyran-7-ol

35629. R36402
   Taxifolin + 2,2-Dimethyl-3-(4-methoxyphenyl)-4-ethyl-2H-1-benzopyran-7-ol acetate <=> Taxifolin 3-O-acetate + 2,2-Dimethyl-3-(4-methoxyphenyl)-4-ethyl-2H-1-benzopyran-7-ol

35630. R36532
   Cysteamine + 2,2-Dimethyl-3-(4-methoxyphenyl)-4-ethyl-2H-1-benzopyran-7-ol acetate <=> S-Acetylthioethanolamine + 2,2-Dimethyl-3-(4-methoxyphenyl)-4-ethyl-2H-1-benzopyran-7-ol

35631. R36655
   Resorcinol + 2,2-Dimethyl-3-(4-methoxyphenyl)-4-ethyl-2H-1-benzopyran-7-ol acetate <=> Resorcinol monoacetate + 2,2-Dimethyl-3-(4-methoxyphenyl)-4-ethyl-2H-1-benzopyran-7-ol

35632. R36779
   Acetic ester + 2,2-Dimethyl-3-(4-methoxyphenyl)-4-ethyl-2H-1-benzopyran-7-ol <=> Alcohol + 2,2-Dimethyl-3-(4-methoxyphenyl)-4-ethyl-2H-1-benzopyran-7-ol acetate

35633. R37213
   2-Methylcholine + 2,2-Dimethyl-3-(4-methoxyphenyl)-4-ethyl-2H-1-benzopyran-7-ol acetate <=> Methacholine + 2,2-Dimethyl-3-(4-methoxyphenyl)-4-ethyl-2H-1-benzopyran-7-ol

35634. R37364
   Glycyrrhetinate + 2,2-Dimethyl-3-(4-methoxyphenyl)-4-ethyl-2H-1-benzopyran-7-ol acetate <=> 2,2-Dimethyl-3-(4-methoxyphenyl)-4-ethyl-2H-1-benzopyran-7-ol + Acetoxolone

35635. R37481
   Methylazoxymethanol + 2,2-Dimethyl-3-(4-methoxyphenyl)-4-ethyl-2H-1-benzopyran-7-ol acetate <=> 2,2-Dimethyl-3-(4-methoxyphenyl)-4-ethyl-2H-1-benzopyran-7-ol + Methylazoxymethanol acetate

35636. R37745
   alpha-Tocopherol + 2,2-Dimethyl-3-(4-methoxyphenyl)-4-ethyl-2H-1-benzopyran-7-ol acetate <=> alpha-Tocopherol acetate + 2,2-Dimethyl-3-(4-methoxyphenyl)-4-ethyl-2H-1-benzopyran-7-ol

35637. R32118
   (-)-Menthol + alpha-Tocopherol acetate <=> alpha-Tocopherol + (-)-Menthyl acetate

35638. R32460
   Ethanol + alpha-Tocopherol acetate <=> Ethyl acetate + alpha-Tocopherol

35639. R32907
   Testosterone + alpha-Tocopherol acetate <=> alpha-Tocopherol + Testosterone acetate

35640. R33087
   Benzyl alcohol + dl-alpha-Tocopherol nicotinate <=> alpha-Tocopherol + Benzyl nicotinate

35641. R28537
   D-Glucose + Benzyl nicotinate <=> Benzyl alcohol + Buchananine

35642. R32614
   Hydroquinone + Benzylparaben <=> Benzyl alcohol + 4-Hydroxyphenyl-4-hydroxybenzoate

35643. R32623
   Hydroquinone + 2-Ethylhexyl-4-hydroxybenzoate <=> 2-Ethylhexan-1-ol + 4-Hydroxyphenyl-4-hydroxybenzoate

35644. R32723
   Hydroquinone + Agnuside <=> Aucubin + 4-Hydroxyphenyl-4-hydroxybenzoate

35645. R32724
   Hydroquinone + Catalposide <=> Catalpol + 4-Hydroxyphenyl-4-hydroxybenzoate

35646. R17417
   H2O + NADP+|NADP|Nicotinamideadenine dinucleotide phosphate|beta-Nicotinamideadenine dinucleotide phosphate|TPN|Triphosphopyridinenucleotide| + Catalpol <=> NADPH + Oxygen + H+ + Aucubin

35647. R33048
   Benzyl alcohol + Agnuside <=> Aucubin + Benzylparaben

35648. R32947
   Benzyl alcohol + 2-Ethylhexyl-4-hydroxybenzoate <=> 2-Ethylhexan-1-ol + Benzylparaben

35649. R32982
   Benzyl alcohol + Isopropylparaben <=> Propan-2-ol + Benzylparaben

35650. R33049
   Benzyl alcohol + Catalposide <=> Catalpol + Benzylparaben

35651. R126542
   H2O + Benzylparaben <=> 4-Hydroxybenzoate + Benzyl alcohol

35652. R44072
   CDP + 4-(beta-D-Glucosyloxy)benzoate <=> 4-Hydroxybenzoate + CDP-glucose

35653. R44531
   dTDP + 4-(beta-D-Glucosyloxy)benzoate <=> 4-Hydroxybenzoate + dTDP-glucose

35654. R45049
   NDP + 4-(beta-D-Glucosyloxy)benzoate <=> 4-Hydroxybenzoate + NDP-hexose

35655. R45022
   NDP + alpha-D-Glucosylglycogenin <=> Protein tyrosine + NDP-hexose

35656. R45023
   NDP + N-Glycosyl-L-asparagine <=> L-Asparagine + NDP-hexose

35657. R45024
   NDP + 3-alpha(S)-Strictosidine <=> NDP-hexose + Strictosidine aglycone

35658. R45025
   NDP + N-D-Glucosylarylamine <=> Aniline + NDP-hexose

35659. R45026
   NDP + 6-alpha-Maltosylglucose <=> Isomaltose + NDP-hexose

35660. R45028
   NDP + Methyl beta-D-galactoside <=> Methanol + NDP-hexose

35661. R44078
   CDP + Methyl beta-D-galactoside <=> Methanol + CDP-glucose

35662. R44538
   dTDP + Methyl beta-D-galactoside <=> Methanol + dTDP-glucose

35663. R45352
   Methyl beta-D-galactoside + di-trans,poly-cis-Undecaprenyl diphosphate <=> Methanol + alpha-D-Galactosyl-diphosphoundecaprenol

35664. R113908
   3'-Phosphoadenylyl sulfate|3'-Phosphoadenosine5'-phosphosulfate|3'-Phospho-5'-adenylylsulfate|PAPS| + Methanol <=> Adenosine 3',5'-bisphosphate + Monomethyl sulfate

35665. R113998
   AMP + Monomethyl sulfate <=> Methanol + Adenylyl sulfate

35666. R114081
   Methanol + D-Galactose 6-sulfate <=> D-Glucose + Monomethyl sulfate

35667. R114164
   Methanol + UDP-N-acetyl-D-galactosamine 4-sulfate <=> UDP-N-acetyl-alpha-D-glucosamine|UDP-N-acetyl-D-glucosamine|UDP-N-acetylglucosamine| + Monomethyl sulfate

35668. R114245
   Methanol + L-Serine O-sulfate <=> L-Serine + Monomethyl sulfate

35669. R114326
   Alcohol + Monomethyl sulfate <=> Methanol + Alkyl sulfate

35670. R114322
   Alcohol <=> Methanol + Alkyl sulfate

35671. R114407
   Methanol + Ascorbate 2-sulfate <=> Ascorbate + Monomethyl sulfate

35672. R114485
   Methanol + Choline sulfate <=> Choline + Monomethyl sulfate

35673. R63011
   NADP+|NADP|Nicotinamideadenine dinucleotide phosphate|beta-Nicotinamideadenine dinucleotide phosphate|TPN|Triphosphopyridinenucleotide| + Choline <=> NAD+|NAD|Nicotinamideadenine dinucleotide|DPN|Diphosphopyridinenucleotide|Nadide| + Choline phosphate

35674. R17551
   NADH|DPNH|Reducednicotinamide adenine dinucleotide| + Oxygen + H+ + (6Z)-Octadecenoic acid <=> H2O + NAD+|NAD|Nicotinamideadenine dinucleotide|DPN|Diphosphopyridinenucleotide|Nadide| + (6R,7S)-6,7-Epoxyoctadecanoic acid

35675. R17403
   NADPH + Oxygen + H+ + (6Z)-Octadecenoic acid <=> H2O + NADP+|NADP|Nicotinamideadenine dinucleotide phosphate|beta-Nicotinamideadenine dinucleotide phosphate|TPN|Triphosphopyridinenucleotide| + (6R,7S)-6,7-Epoxyoctadecanoic acid

35676. R14149
   NADPH + Oxygen + H+ + Dimethylallyl diphosphate <=> H2O + NADP+|NADP|Nicotinamideadenine dinucleotide phosphate|beta-Nicotinamideadenine dinucleotide phosphate|TPN|Triphosphopyridinenucleotide| + 1-Hydroxy-2-methyl-2-butenyl 4-diphosphate

35677. R14169
   NADPH + Oxygen + H+ + Gibberellin A12 <=> H2O + NADP+|NADP|Nicotinamideadenine dinucleotide phosphate|beta-Nicotinamideadenine dinucleotide phosphate|TPN|Triphosphopyridinenucleotide| + Gibberellin A15 open lactone

35678. R14173
   NADPH + Oxygen + H+ + Gibberellin A15 open lactone <=> H2O + NADP+|NADP|Nicotinamideadenine dinucleotide phosphate|beta-Nicotinamideadenine dinucleotide phosphate|TPN|Triphosphopyridinenucleotide| + Gibberellin A37 open lactone

35679. R14175
   NADPH + Oxygen + L-Arginine + H+ <=> H2O + NADP+|NADP|Nicotinamideadenine dinucleotide phosphate|beta-Nicotinamideadenine dinucleotide phosphate|TPN|Triphosphopyridinenucleotide| + gamma-Hydroxy-L-arginine

35680. R14201
   NADPH + Oxygen + H+ + Gibberellin A20 <=> H2O + NADP+|NADP|Nicotinamideadenine dinucleotide phosphate|beta-Nicotinamideadenine dinucleotide phosphate|TPN|Triphosphopyridinenucleotide| + Gibberellin A1

35681. R14202
   NADPH + Oxygen + H+ + Indolelactate <=> H2O + NADP+|NADP|Nicotinamideadenine dinucleotide phosphate|beta-Nicotinamideadenine dinucleotide phosphate|TPN|Triphosphopyridinenucleotide| + 6-Hydroxyindolelactate

35682. R14203
   NADPH + Oxygen + H+ + beta-Carotene <=> H2O + NADP+|NADP|Nicotinamideadenine dinucleotide phosphate|beta-Nicotinamideadenine dinucleotide phosphate|TPN|Triphosphopyridinenucleotide| + beta-Cryptoxanthin

35683. R14211
   NADPH + Oxygen + H+ + Phenylacetaldehyde <=> H2O + NADP+|NADP|Nicotinamideadenine dinucleotide phosphate|beta-Nicotinamideadenine dinucleotide phosphate|TPN|Triphosphopyridinenucleotide| + Phenylacetic acid

35684. R17105
   NADPH + Oxygen + H+ + Phenylpyruvate <=> H2O + NADP+|NADP|Nicotinamideadenine dinucleotide phosphate|beta-Nicotinamideadenine dinucleotide phosphate|TPN|Triphosphopyridinenucleotide| + CO2 + Phenylacetic acid

35685. R17650
   NADPH + Oxygen + H+ + Phenylacetic acid <=> H2O + NADP+|NADP|Nicotinamideadenine dinucleotide phosphate|beta-Nicotinamideadenine dinucleotide phosphate|TPN|Triphosphopyridinenucleotide| + Phenoxyacetate

35686. R22226
   2 H+ + 4-Chlorophenoxyacetate <=> Cl- + Phenoxyacetate

35687. R76377
   Glycolate + Phenyl glycidyl ether <=> Phenoxyacetate + Glycidol

35688. R76386
   Glycolate + Phenyl 5-phospho-alpha-D-ribofuranoside <=> D-Ribose 5-phosphate + Phenoxyacetate

35689. R27669
   D-Erythrose 4-phosphate + Galactose <=> D-Ribose 5-phosphate + L-Arabinose

35690. R27670
   D-Erythrose 4-phosphate + 2-Hydroxy-3-oxopropane-1-sulfonate <=> D-Ribose 5-phosphate + Sulfoacetaldehyde

35691. R27671
   D-Erythrose 4-phosphate + D-Glyceraldehyde <=> D-Ribose 5-phosphate + Glycolaldehyde

35692. R27672
   D-Erythrose 4-phosphate + Aldohexose 6-phosphate <=> D-Ribose 5-phosphate + D-Arabinose 5-phosphate

35693. R27673
   D-Erythrose 4-phosphate + L-4-Hydroxyglutamate semialdehyde <=> D-Ribose 5-phosphate + L-Aspartate 4-semialdehyde

35694. R27674
   2 D-Erythrose 4-phosphate <=> D-Ribose 5-phosphate + D-Glyceraldehyde 3-phosphate

35695. R60394
   ATP + D-Xylose <=> ADP + D-Ribose 5-phosphate

35696. R60507
   Diphosphate + ADP-ribose <=> ATP + D-Ribose 5-phosphate

35697. R60508
   ATP + D-Ribose 5-phosphate <=> AMP + Ribose triphosphate

35698. R60416
   Phosphoenolpyruvate + D-Ribose 5-diphosphate <=> Pyruvate + Ribose triphosphate

35699. R27603
   Pyruvate + 2-(alpha-Hydroxyethyl)thiamine diphosphate <=> Thiamin diphosphate + 2-Acetolactate

35700. R27599
   2-Oxobutanoate + 2-(alpha-Hydroxyethyl)thiamine diphosphate <=> Thiamin diphosphate + 2-Aceto-2-hydroxybutanoate

35701. R130884
   H2O + 2-Aceto-2-hydroxybutanoate <=> Acetate + 2-Hydroxybutanoic acid

35702. R40667
   Acetate + S-Acetylphosphopantetheine <=> CO2 + Acetone + Pantetheine 4'-phosphate

35703. R35279
   Pantetheine 4'-phosphate + Nigakilactone E <=> S-Acetylphosphopantetheine + Nigakilactone F

35704. R34558
   Cephalosporin C + Nigakilactone F <=> Deacetylcephalosporin C + Nigakilactone E

35705. R34696
   Chloramphenicol + Nigakilactone E <=> Chloramphenicol 3-acetate + Nigakilactone F

35706. R35147
   Deacetylvindoline + Nigakilactone E <=> Vindoline + Nigakilactone F

35707. R35138
   Deacetylvindoline + Taxuyunnanin C <=> Vindoline + 10-Desacetyltaxuyunnanin C

35708. R34554
   Cephalosporin C + 10-Desacetyltaxuyunnanin C <=> Deacetylcephalosporin C + Taxuyunnanin C

35709. R34686
   Chloramphenicol + Taxuyunnanin C <=> Chloramphenicol 3-acetate + 10-Desacetyltaxuyunnanin C

35710. R35578
   2-Acetyl-1-alkyl-sn-glycero-3-phosphate + 10-Desacetyltaxuyunnanin C <=> 1-Alkyl-sn-glycero-3-phosphate + Taxuyunnanin C

35711. R35717
   Borneol + Taxuyunnanin C <=> (1S,2R,4S)-(-)-Bornyl acetate + 10-Desacetyltaxuyunnanin C

35712. R35899
   4-Cresol + Taxuyunnanin C <=> Tolylacetate + 10-Desacetyltaxuyunnanin C

35713. R36027
   Geraniol + Taxuyunnanin C <=> Geranyl acetate + 10-Desacetyltaxuyunnanin C

35714. R36167
   Morphine + Taxuyunnanin C <=> 6-Acetylmorphine + 10-Desacetyltaxuyunnanin C

35715. R36168
   Morphine + Taxuyunnanin C <=> 3-Acetylmorphine + 10-Desacetyltaxuyunnanin C

35716. R36404
   Taxifolin + Taxuyunnanin C <=> Taxifolin 3-O-acetate + 10-Desacetyltaxuyunnanin C

35717. R36534
   Cysteamine + Taxuyunnanin C <=> S-Acetylthioethanolamine + 10-Desacetyltaxuyunnanin C

35718. R36657
   Resorcinol + Taxuyunnanin C <=> Resorcinol monoacetate + 10-Desacetyltaxuyunnanin C

35719. R36782
   Acetic ester + 10-Desacetyltaxuyunnanin C <=> Alcohol + Taxuyunnanin C

35720. R37215
   2-Methylcholine + Taxuyunnanin C <=> Methacholine + 10-Desacetyltaxuyunnanin C

35721. R37366
   Glycyrrhetinate + Taxuyunnanin C <=> 10-Desacetyltaxuyunnanin C + Acetoxolone

35722. R37483
   Methylazoxymethanol + Taxuyunnanin C <=> 10-Desacetyltaxuyunnanin C + Methylazoxymethanol acetate

35723. R37747
   alpha-Tocopherol + Taxuyunnanin C <=> alpha-Tocopherol acetate + 10-Desacetyltaxuyunnanin C

35724. R33563
   beta-D-Galactoside + alpha-Tocopherol acetate <=> alpha-Tocopherol + 6-Acetyl-beta-D-galactoside

35725. R34002
   Cortisol + alpha-Tocopherol acetate <=> alpha-Tocopherol + Cortisol 21-acetate

35726. R34147
   Cortisone + alpha-Tocopherol acetate <=> alpha-Tocopherol + Cortisone acetate

35727. R34597
   Cephalosporin C + alpha-Tocopherol <=> Deacetylcephalosporin C + alpha-Tocopherol acetate

35728. R34787
   Chloramphenicol + alpha-Tocopherol acetate <=> alpha-Tocopherol + Chloramphenicol 3-acetate

35729. R35233
   Deacetylvindoline + alpha-Tocopherol acetate <=> Vindoline + alpha-Tocopherol

35730. R35140
   Deacetylvindoline + 3beta-Hydroxy-5alpha-pregnan-20-one acetate <=> Vindoline + Pregnanolone

35731. R35141
   Deacetylvindoline + 17-O-Acetylajmaline <=> Vindoline + Ajmaline

35732. R35142
   Deacetylvindoline + Pinobanksin 3-O-acetate <=> Vindoline + Pinobanksin

35733. R35143
   Deacetylvindoline + Acetylintermedine <=> Vindoline + Indicine

35734. R35144
   Deacetylvindoline + Platycodin C <=> Vindoline + Platycodin D

35735. R35145
   Deacetylvindoline + Sugeonyl acetate <=> Vindoline + Sugeonol

35736. R35146
   Deacetylvindoline + Nigakilactone C <=> Vindoline + Nigakilactone B

35737. R35148
   Deacetylvindoline + Ophiopogonin A <=> Vindoline + Ophiopogonin B

35738. R35149
   Deacetylvindoline + Acetylshikonin <=> Vindoline + Alkannin

35739. R35151
   Deacetylvindoline + Lolitrem J <=> Vindoline + Lolitriol

35740. R35152
   Deacetylvindoline + Isoastragaloside I <=> Vindoline + Astragaloside II

35741. R35153
   Deacetylvindoline + Isoastragaloside II <=> Vindoline + Astragaloside IV

35742. R35154
   Deacetylvindoline + Astragaloside I <=> Vindoline + Isoastragaloside II

35743. R35155
   Deacetylvindoline + Astragaloside I <=> Vindoline + Astragaloside II

35744. R35156
   Deacetylvindoline + Astragaloside II <=> Vindoline + Astragaloside IV

35745. R35157
   Deacetylvindoline + Acetylatractylodinol <=> Vindoline + Atractylodinol

35746. R35158
   Deacetylvindoline + Fentin acetate <=> Vindoline + Fentin hydroxide

35747. R35160
   Deacetylvindoline + Fusarenone X <=> Vindoline + Nivalenol

35748. R35161
   Deacetylvindoline + Cerberin <=> Vindoline + Neriifolin

35749. R35162
   Deacetylvindoline + 2-Acetoxyamino-1-methyl-6-phenylimidazo[4,5-b]pyridine <=> Vindoline + 2-Hydroxyamino-1-methyl-6-phenylimidazo[4,5-b]pyridine

35750. R35163
   Deacetylvindoline + N-Acetoxy-IQ <=> Vindoline + N-Hydroxy-IQ

35751. R35164
   Deacetylvindoline + N-Acetoxy-MeIQx <=> Vindoline + N-Hydroxy-MeIQx

35752. R35165
   Deacetylvindoline + Fumigaclavine A <=> Vindoline + Fumigaclavine B

35753. R35166
   Deacetylvindoline + Coumaryl acetate <=> Vindoline + 4-Coumaryl alcohol

35754. R35169
   Deacetylvindoline + Loganin pentaacetate <=> Vindoline + 7-Epiloganin tetraacetate

35755. R35170
   Deacetylvindoline + 1-Radyl-2-acetyl-sn-glycero-3-phospholipid <=> Vindoline + 1-Organyl-2-lyso-sn-glycero-3-phospholipid

35756. R35171
   Deacetylvindoline + 2-Acetyl-1-alkyl-sn-glycero-3-phosphate <=> Vindoline + 1-Alkyl-sn-glycero-3-phosphate

35757. R35172
   Deacetylvindoline + Acetic ester <=> Alcohol + Vindoline

35758. R35176
   Deacetylvindoline + O-Acetylneuraminic acid <=> Vindoline + Neuraminic acid

35759. R35178
   Deacetylvindoline + N-Acetoxy-4-aminobiphenyl <=> Vindoline + N-Hydroxy-4-aminobiphenyl

35760. R35180
   Deacetylvindoline + 1-Alkyl-2-acetyl-sn-glycerol <=> Vindoline + 1-Alkyl-sn-glycerol

35761. R35181
   Deacetylvindoline + 4-Methylumbelliferyl acetate <=> Vindoline + 4-Methylumbelliferone

35762. R35182
   Deacetylvindoline + 5-(4-Acetoxybut-1-ynyl)-2,2'-bithiophene <=> Vindoline + 5-(4-Hydroxybut-1-ynyl)-2,2'-bithiophene

35763. R35183
   Deacetylvindoline + Polysialic acid acetylated at O-7 <=> Vindoline + alpha-2,8-Linked polymer of sialic acid

35764. R35184
   Deacetylvindoline + 2-Acetyl-1-alkyl-sn-glycero-3-phosphocholine <=> Vindoline + 1-Organyl-2-lyso-sn-glycero-3-phosphocholine

35765. R35185
   Deacetylvindoline + 5-(3,4-Diacetoxybut-1-ynyl)-2,2'-bithiophene <=> Vindoline + 5-(3-Hydroxy-4-acetoxybut-1-ynyl)-2,2'-bithiophene

35766. R35186
   Deacetylvindoline + 7-O-Acetylsalutaridinol <=> Vindoline + Salutaridinol

35767. R35187
   Deacetylvindoline + Acetyl adenylate <=> AMP + Vindoline

35768. R35188
   Deacetylvindoline + Heroin <=> Vindoline + 3-Acetylmorphine

35769. R35189
   Deacetylvindoline + Heroin <=> Vindoline + 6-Acetylmorphine

35770. R35190
   Deacetylvindoline + Methacholine <=> Vindoline + 2-Methylcholine

35771. R35191
   Deacetylvindoline + Medroxyprogesterone acetate <=> Vindoline + Medroxyprogesterone

35772. R35192
   Deacetylvindoline + Megestrol acetate <=> Vindoline + Megestrol

35773. R35193
   Deacetylvindoline + Norethindrone acetate <=> Vindoline + Norethindrone

35774. R35194
   Deacetylvindoline + Dexamethasone acetate anhydrous <=> Vindoline + Betamethasone

35775. R35195
   Deacetylvindoline + Prednisolone acetate <=> Vindoline + Prednisolone

35776. R35196
   Deacetylvindoline + Fludrocortisone acetate <=> Vindoline + Fludrocortisone

35777. R35197
   Deacetylvindoline + Acetylcaranine <=> Vindoline + Caranine

35778. R35198
   Deacetylvindoline + Lupeol acetate <=> Vindoline + Lupeol

35779. R35199
   Deacetylvindoline + Acetylbrowniine <=> Vindoline + Browniine

35780. R35200
   Deacetylvindoline + Nudicauline <=> Vindoline + 14-Deacetylnudicauline

35781. R35201
   Deacetylvindoline + Ovatine <=> Vindoline + Veatchine

35782. R35202
   Deacetylvindoline + Tricornine <=> Vindoline + Lycoctonine

35783. R35203
   Deacetylvindoline + Polysialic acid acetylated at O-9 <=> Vindoline + alpha-2,8-Linked polymer of sialic acid

35784. R35204
   Deacetylvindoline + Cucurbitacin B <=> Vindoline + Cucurbitacin D

35785. R35205
   Deacetylvindoline + Cucurbitacin E <=> Vindoline + Cucurbitacin I

35786. R35206
   Deacetylvindoline + Cucurbitacin Q <=> Vindoline + Cucurbitacin F

35787. R35207
   Deacetylvindoline + Asclepin <=> Vindoline + Calactin

35788. R35208
   Deacetylvindoline + Hellebrigenin 3-acetate <=> Vindoline + Hellebrigenin

35789. R34556
   Cephalosporin C + Hellebrigenin <=> Deacetylcephalosporin C + Hellebrigenin 3-acetate

35790. R34557
   Cephalosporin C + Nigakilactone B <=> Deacetylcephalosporin C + Nigakilactone C

35791. R34695
   Chloramphenicol + Nigakilactone C <=> Chloramphenicol 3-acetate + Nigakilactone B

35792. R35581
   2-Acetyl-1-alkyl-sn-glycero-3-phosphate + Nigakilactone B <=> 1-Alkyl-sn-glycero-3-phosphate + Nigakilactone C

35793. R35729
   Borneol + Nigakilactone C <=> (1S,2R,4S)-(-)-Bornyl acetate + Nigakilactone B

35794. R35907
   4-Cresol + Nigakilactone C <=> Tolylacetate + Nigakilactone B

35795. R36035
   Geraniol + Nigakilactone C <=> Geranyl acetate + Nigakilactone B

35796. R36183
   Morphine + Nigakilactone C <=> 6-Acetylmorphine + Nigakilactone B

35797. R36184
   Morphine + Nigakilactone C <=> 3-Acetylmorphine + Nigakilactone B

35798. R36412
   Taxifolin + Nigakilactone C <=> Taxifolin 3-O-acetate + Nigakilactone B

35799. R36542
   Cysteamine + Nigakilactone C <=> S-Acetylthioethanolamine + Nigakilactone B

35800. R36665
   Resorcinol + Nigakilactone C <=> Resorcinol monoacetate + Nigakilactone B

35801. R36785
   Acetic ester + Nigakilactone B <=> Alcohol + Nigakilactone C

35802. R36941
   Pregnenolone + Nigakilactone C <=> Pregnenolone acetate + Nigakilactone B

35803. R36935
   Pregnenolone + 3beta-Hydroxy-5alpha-pregnan-20-one acetate <=> Pregnanolone + Pregnenolone acetate

35804. R36936
   Pregnenolone + 17-O-Acetylajmaline <=> Ajmaline + Pregnenolone acetate

35805. R36937
   Pregnenolone + Pinobanksin 3-O-acetate <=> Pinobanksin + Pregnenolone acetate

35806. R36938
   Pregnenolone + Acetylintermedine <=> Indicine + Pregnenolone acetate

35807. R36939
   Pregnenolone + Platycodin C <=> Pregnenolone acetate + Platycodin D

35808. R36940
   Pregnenolone + Sugeonyl acetate <=> Pregnenolone acetate + Sugeonol

35809. R36942
   Pregnenolone + Nigakilactone E <=> Pregnenolone acetate + Nigakilactone F

35810. R36943
   Pregnenolone + Ophiopogonin A <=> Pregnenolone acetate + Ophiopogonin B

35811. R36944
   Pregnenolone + Acetylshikonin <=> Alkannin + Pregnenolone acetate

35812. R36946
   Pregnenolone + Lolitrem J <=> Pregnenolone acetate + Lolitriol

35813. R36947
   Pregnenolone + Isoastragaloside I <=> Pregnenolone acetate + Astragaloside II

35814. R36948
   Pregnenolone + Isoastragaloside II <=> Pregnenolone acetate + Astragaloside IV

35815. R36949
   Pregnenolone + Astragaloside I <=> Pregnenolone acetate + Isoastragaloside II

35816. R36950
   Pregnenolone + Astragaloside I <=> Pregnenolone acetate + Astragaloside II

35817. R36951
   Pregnenolone + Astragaloside II <=> Pregnenolone acetate + Astragaloside IV

35818. R36952
   Pregnenolone + Acetylatractylodinol <=> Pregnenolone acetate + Atractylodinol

35819. R36953
   Pregnenolone + Fentin acetate <=> Pregnenolone acetate + Fentin hydroxide

35820. R36954
   Pregnenolone + Methylazoxymethanol acetate <=> Methylazoxymethanol + Pregnenolone acetate

35821. R36955
   Pregnenolone + Fusarenone X <=> Nivalenol + Pregnenolone acetate

35822. R36956
   Pregnenolone + Cerberin <=> Neriifolin + Pregnenolone acetate

35823. R36957
   Pregnenolone + 2-Acetoxyamino-1-methyl-6-phenylimidazo[4,5-b]pyridine <=> Pregnenolone acetate + 2-Hydroxyamino-1-methyl-6-phenylimidazo[4,5-b]pyridine

35824. R36958
   Pregnenolone + N-Acetoxy-IQ <=> Pregnenolone acetate + N-Hydroxy-IQ

35825. R36959
   Pregnenolone + N-Acetoxy-MeIQx <=> Pregnenolone acetate + N-Hydroxy-MeIQx

35826. R36960
   Pregnenolone + Fumigaclavine A <=> Pregnenolone acetate + Fumigaclavine B

35827. R36961
   Pregnenolone + Coumaryl acetate <=> 4-Coumaryl alcohol + Pregnenolone acetate

35828. R36962
   Pregnenolone + Versiconal hemiacetal acetate <=> Pregnenolone acetate + Versiconal

35829. R36963
   Pregnenolone + Versiconol acetate <=> Pregnenolone acetate + Versiconol

35830. R36964
   Pregnenolone + Loganin pentaacetate <=> 7-Epiloganin tetraacetate + Pregnenolone acetate

35831. R36965
   Pregnenolone + 1-Radyl-2-acetyl-sn-glycero-3-phospholipid <=> 1-Organyl-2-lyso-sn-glycero-3-phospholipid + Pregnenolone acetate

35832. R36966
   Pregnenolone + N-(Acetyloxy)benzenamine <=> Hydroxylaminobenzene + Pregnenolone acetate

35833. R36968
   Pregnenolone + O-Acetylneuraminic acid <=> Neuraminic acid + Pregnenolone acetate

35834. R36969
   Pregnenolone + N-Acetoxy-4-aminobiphenyl <=> N-Hydroxy-4-aminobiphenyl + Pregnenolone acetate

35835. R36970
   Pregnenolone + 1-Alkyl-2-acetyl-sn-glycerol <=> 1-Alkyl-sn-glycerol + Pregnenolone acetate

35836. R36971
   Pregnenolone + 4-Methylumbelliferyl acetate <=> 4-Methylumbelliferone + Pregnenolone acetate

35837. R36972
   Pregnenolone + 5-(4-Acetoxybut-1-ynyl)-2,2'-bithiophene <=> 5-(4-Hydroxybut-1-ynyl)-2,2'-bithiophene + Pregnenolone acetate

35838. R36973
   Pregnenolone + Polysialic acid acetylated at O-7 <=> alpha-2,8-Linked polymer of sialic acid + Pregnenolone acetate

35839. R36974
   Pregnenolone + 2-Acetyl-1-alkyl-sn-glycero-3-phosphocholine <=> 1-Organyl-2-lyso-sn-glycero-3-phosphocholine + Pregnenolone acetate

35840. R36975
   Pregnenolone + 5-(3,4-Diacetoxybut-1-ynyl)-2,2'-bithiophene <=> 5-(3-Hydroxy-4-acetoxybut-1-ynyl)-2,2'-bithiophene + Pregnenolone acetate

35841. R36976
   Pregnenolone + 7-O-Acetylsalutaridinol <=> Salutaridinol + Pregnenolone acetate

35842. R36977
   Pregnenolone + Acetyl adenylate <=> AMP + Pregnenolone acetate

35843. R36978
   Pregnenolone + Heroin <=> 3-Acetylmorphine + Pregnenolone acetate

35844. R36979
   Pregnenolone + Heroin <=> 6-Acetylmorphine + Pregnenolone acetate

35845. R36980
   Pregnenolone + Methacholine <=> 2-Methylcholine + Pregnenolone acetate

35846. R36981
   Pregnenolone + Medroxyprogesterone acetate <=> Medroxyprogesterone + Pregnenolone acetate

35847. R36982
   Pregnenolone + Megestrol acetate <=> Megestrol + Pregnenolone acetate

35848. R36983
   Pregnenolone + Norethindrone acetate <=> Norethindrone + Pregnenolone acetate

35849. R36984
   Pregnenolone + Dexamethasone acetate anhydrous <=> Betamethasone + Pregnenolone acetate

35850. R36985
   Pregnenolone + Prednisolone acetate <=> Prednisolone + Pregnenolone acetate

35851. R36986
   Pregnenolone + Fludrocortisone acetate <=> Fludrocortisone + Pregnenolone acetate

35852. R36987
   Pregnenolone + Acetylcaranine <=> Caranine + Pregnenolone acetate

35853. R36988
   Pregnenolone + Lupeol acetate <=> Lupeol + Pregnenolone acetate

35854. R36989
   Pregnenolone + Acetylbrowniine <=> Browniine + Pregnenolone acetate

35855. R36990
   Pregnenolone + Nudicauline <=> 14-Deacetylnudicauline + Pregnenolone acetate